One subsystem of 2015_10_06_model (marichards/methanococcus), a genome-scale metabolic model of an organism or community that the file does not name: 13 reactions and 14 genes.

reaction | equation | compartment | EC | gene rule | PMID
UDP-N-acetyl-D-glucosamine:NAD+ 6-oxidoreductase | H2O + 2 NAD + UDP-N-acetylglucosamine <=> 3 H+ + 2 NADH + UDP-N-acetyl-D-glucosaminouronate | cytosol | 1.1.1.136 | mmp0353 | -
UDP-GlcNAcA:NAD+ oxidoreductase | NAD + UDP-N-acetyl-D-glucosaminouronate <=> NADH + H2 + UDP-2-acetamido-2-deoxy-3-oxo-glucuronate[c0] | cytosol | - | mmp0352 | -
UDP-GlcNAC(3keto)A aminase | L-Glutamate + UDP-2-acetamido-2-deoxy-3-oxo-glucuronate[c0] <=> 2-Oxoglutarate + UDP-2-acetamido-3-amino-2,3-dideoxy-glucuronate[c0] | cytosol | - | mmp0351 | -
UDP-GlcNAc(3NH2)A N-acetylase | Acetyl-CoA + UDP-2-acetamido-3-amino-2,3-dideoxy-glucuronate[c0] <=> H+ + CoA + UDP-2,3-diacetamido-2,3-dideoxy-glucuronate[c0] | cytosol | - | mmp0350 | -
UDP-GlcNAc(3NAc)A epimerase | UDP-2,3-diacetamido-2,3-dideoxy-glucuronate[c0] <=> UDP-2,3-diacetamido-2,3-dideoxy-mannuronate[c0] | cytosol | - | mmp0357 | -
UDP-ManNAcA aminotransferase | H2O + L-Glutamine + UDP-2,3-diacetamido-2,3-dideoxy-mannuronate[c0] <=> L-Glutamate + UDP-3-acetamido-2,3-diaminomannuronate[c0] | cytosol | - | mmp1081 and mmp1082 and mmp1083 | -
ManNAc3NAmA glycosyltransferase | UDP-3-acetamido-2,3-diaminomannuronate[c0] + Lipid_disaccharide[c0] <=> Lipid_trisaccharide[c0] | cytosol | - | mmp1080 | -
NDP-2-acetamino-2,4-dideoxy-5-O-methyl-hexos-5-ulo-1,5-pyranose glycosyltransferase | NDP-2-acetamino-2,4-dideoxy-5-O-methyl-hexos-5-ulo-1,5-pyranose[c0] + Lipid_trisaccharide[c0] <=> Lipid_tetrasaccharide[c0] | cytosol | - | mmp1088 | -
Tetrasaccharide oligosaccharyltransferase | L-Threonine + Lipid_tetrasaccharide[c0] <=> Lipid tetrasaccharide Thr[c0] | cytosol | - | mmp1084 | -
GlcNAc3NAcA glycosyltransferase | UDP-2,3-diacetamido-2,3-dideoxy-glucuronate[c0] + Lipid_monosaccharide[c0] <=> Lipid_disaccharide[c0] | cytosol | - | mmp1079 | -
NDP-2-acetamino-2,4-dideoxy-5-O-methyl-hexos-5-ulo-1,5-pyranose methyltransferase | NDP-2-acetamino-2,4-dideoxy-5-O-methyl-hexos-5-ulo-1,5-pyranose[c0] <=> NDP-(5S)-2-acetamido-2,4-dideoxy-5-O-methyl-alpha-L-erythro-hexos-5-ulo-1,5-pyranose[c0] | cytosol | - | mmp1085 | -
Tetrasaccharide oligosaccharyltransferase | Lipid tetrasaccharide Thr[e0] + Flagellin[e0] <=> Archaellin[e0] | extracellular space | - | mmp1424 | -
GalNAc glycosyltransferase | UDP-N-acetyl-D-galactosamine + Membrane_lipid[c0] <=> Lipid_monosaccharide[c0] | cytosol | - | - | -

Genes: mmp0353, mmp0352, mmp0351, mmp0350, mmp0357, mmp1081, mmp1082, mmp1083, mmp1085, mmp1084, mmp1079, mmp1080, mmp1088, mmp1424

Subsystem: Archaellin Synthesis